Vitamin A metabolism in Helicobacter pylori Cuz20
Subsystem of AGORA2 Helicobacter pylori Cuz20, a genome-scale metabolic model of Helicobacter pylori Cuz20, version 2.01. It holds 4 reactions and 4 genes.
Reactions are grouped by the subsystem they have in other AGORA2 strains.

1. Retinol Dehydrogenase (All-Trans), EC 1.1.1.1, 1.1.1.105
   Nicotinamide adenine dinucleotide + All-trans-Retinol ⇌ proton + Nicotinamide adenine dinucleotide - reduced + All-trans-Retinal  (cytoplasm)
   Genes: HPCU_RS05470

2. Retinol Isomerase (11-Cis), EC 5.2.1.7
   All-trans-Retinol ⇌ 11-cis-retinol  (cytoplasm)
   Genes: WP_000160974.1

3. Long-Chain-Alcohol O-Fatty-Acyltransferase, EC 2.3.1.75, 2.3.1.76, 2.3.1.135
   Palmitoyl-CoA (n-C16:0CoA) + 11-cis-retinol ⇌ 11-Cis-Retinyl-Palmitate + Coenzyme A  (cytoplasm)
   Genes: WP_001161795.1 or HPCU_RS04615

4. Acyl-CoA:retinol O-acyltransferase
   Acyl coenzyme A + All-trans-Retinol ⇌ Retinyl Ester + Coenzyme A + proton  (cytoplasm)
   Genes: WP_001161795.1 or HPCU_RS04615